29391.22 (emmamglass/PATHGENN): Glycolysis / Gluconeogenesis
Organism: Gemella morbillorum
26 reactions and 29 genes.
The model file names no subsystems; reactions are grouped by the subsystem or pathway that their identifiers have in BiGG, VMH, KEGG or MetaCyc, so a group may be only a fragment of its pathway.
The model names genes by KEGG entries, such as gmo:NCTC11323_01401. These are probably homologs, not this organism's own genes.

1. Enzyme N6-(Dihydrolipoyl)Lysine:Nad+ Oxidoreductase; Dihydrolipoyl Dehydrogenase, EC 1.8.1.4
   Dihydrolipoamide-E + NAD <-> Enzyme N6-(lipoyl)lysine + NADH + H+  (cytosol)
   Genes: gmo:NCTC11323_01401

2. 3-PGK, EC 2.7.2.3
   3-Phosphoglycerate + ATP <-> 1,3-Bisphospho-D-glycerate + ADP  (cytosol)
   Genes: gmo:NCTC11323_01472

3. 3-phosphoglyceraldehyde dehydrogenase, EC 1.2.1.12, 1.2.1.59
   NAD + Phosphate + Glyceraldehyde3-phosphate <-> NADH + H+ + 1,3-Bisphospho-D-glycerate  (cytosol)
   Genes: gmo:NCTC11323_01473 or gmo:NCTC11323_00330

4. Protein-N(pai)-phosphohistidine:sugar N(pai)-phosphotransferase, EC 2.7.1.69
   Protein N-pros-phosphohistidine + ALPHA-D-GLUCOSE <-> 6-O-phosphonato-alpha-D-glucopyranose + Protein histidine  (cytosol)
   Genes: gmo:NCTC11323_00583

5. Protein-N(pai)-phosphohistidine:sugar N(pai)-phosphotransferase, EC 2.7.1.69
   Salicin + Protein N-pros-phosphohistidine <-> Salicin-6P + Protein histidine  (cytosol)
   Genes: gmo:NCTC11323_00583

6. Protein-N(pai)-phosphohistidine:sugar N(pai)-phosphotransferase, EC 2.7.1.69
   Ursin + Protein N-pros-phosphohistidine <-> Arbutin-6P + Protein histidine  (cytosol)
   Genes: gmo:NCTC11323_00583

7. RXN-6182, EC 5.3.1.9
   6-O-phosphonato-alpha-D-glucopyranose <-> 6-O-phosphonato-beta-D-fructofuranose  (cytosol)
   Genes: erd:G7062_03030 or gmo:NCTC11323_01257

8. D-fructose 1,6-diphosphatase, EC 3.1.3.11
   H2O + 1,6-di-O-phosphonato-beta-D-fructofuranose <-> Phosphate + 6-O-phosphonato-beta-D-fructofuranose  (cytosol)
   Genes: gmo:NCTC11323_00562

9. 6-phosphofructokinase, EC 2.7.1.11
   ATP + 6-O-phosphonato-beta-D-fructofuranose <-> ADP + H+ + 1,6-di-O-phosphonato-beta-D-fructofuranose  (cytosol)
   Genes: gmo:NCTC11323_01617

10. 1,6-Diphosphofructose aldolase, EC 4.1.2.13
   1,6-di-O-phosphonato-beta-D-fructofuranose <-> Glycerone-phosphate + Glyceraldehyde3-phosphate  (cytosol)
   Genes: gmo:NCTC11323_00946

11. Triosephosphate Isomerase, EC 5.3.1.1
   Glyceraldehyde3-phosphate <-> Glycerone-phosphate  (cytosol)
   Genes: gmo:NCTC11323_01471

12. ATP:alpha-D-glucose 6-phosphotransferase, EC 2.7.1.1, 2.7.1.2
   ATP + ALPHA-D-GLUCOSE <-> ADP + H+ + 6-O-phosphonato-alpha-D-glucopyranose  (cytosol)
   Genes: sale:EPH95_14870

13. Phosphoglucomutase, EC 5.4.2.2, 5.4.2.5
   Glucose-1-phosphate <-> D-glucose-6-phosphate  (cytosol)
   Genes: scou:SCORR_v1c07590 or gmo:NCTC11323_01232

14. Glucose-6-Phosphate Isomerase, EC 5.1.3.15, 5.3.1.9
   D-glucose-6-phosphate <-> beta-D-Glucose 6-phosphate  (cytosol)
   Genes: erd:G7062_03030 or gmo:NCTC11323_01257

15. Glucose-6-Phosphate Isomerase, EC 5.3.1.9
   beta-D-Glucose 6-phosphate <-> D-fructose-6-phosphate  (cytosol)
   Genes: erd:G7062_03030 or gmo:NCTC11323_01257

16. Glucokinase, EC 2.7.1.1, 2.7.1.2
   beta-D-Glucose + ATP <-> ADP + H+ + beta-D-Glucose 6-phosphate  (cytosol)
   Genes: sale:EPH95_14870

17. ALCOHOL-DEHYDROG-RXN, EC 1.1.1.1, 1.1.1.71
   Ethanol + NAD <-> NADH + H+ + Acetaldehyde  (cytosol)
   Genes: gmo:NCTC11323_01229 or lli:uc509_1501

18. Aldehyde Dehydrogenase, Putative (Aldh), EC 1.2.1.3, 1.2.1.5
   H2O + NAD + Acetaldehyde <-> NADH + Acetate + 2 H+  (cytosol)
   Genes: gmo:NCTC11323_00755

19. 2-Phospho-D-glycerate 2,3-phosphomutase, EC 5.4.2.1, 5.4.2.11, 5.4.2.12
   3-Phosphoglycerate <-> 2-Phospho-D-glycerate  (cytosol)
   Genes: gmo:NCTC11323_00856 or palb:EJC50_16190 or bfm:BP422_16560

20. 14-3-2-protein, EC 4.2.1.11
   2-Phospho-D-glycerate <-> H2O + Phosphoenolpyruvate  (cytosol)
   Genes: gmo:NCTC11323_01470

21. ATP:pyruvate 2-O-phosphotransferase, EC 2.7.1.40
   ADP + Phosphoenolpyruvate + H+ <-> ATP + Pyruvate  (cytosol)
   Genes: gmo:NCTC11323_00387 or gmo:NCTC11323_01616

22. pyruvate dehydrogenase E1 component alpha subunit, EC 1.2.4.1, 2.2.1.6, 4.1.1.1
   TPP + Pyruvate + H+ -> 2-Hydroxyethyl-ThPP + CO2  (cytosol)
   Genes: gmo:NCTC11323_01404 or gmo:NCTC11323_01403

23. 2-(alpha-Hydroxyethyl)thiamine diphosphate:lipoamide, EC 1.2.4.1
   Lipoamide + 2-Hydroxyethyl-ThPP <-> TPP + S-Acetyldihydrolipoamide  (cytosol)
   Genes: gmo:NCTC11323_01404 or gmo:NCTC11323_01403

24. DIHYDLIPACETRANS-RXN, EC 2.3.1.12
   Acetyl-CoA + Dihydrolipoamide <-> CoA + S-Acetyldihydrolipoamide  (cytosol)
   Genes: gmo:NCTC11323_01402

25. (S)-Lactate:NAD+ oxidoreductase, EC 1.1.1.27
   L-Lactate + NAD <-> NADH + Pyruvate + H+  (cytosol)
   Genes: gmo:NCTC11323_00004

26. pyruvate synthase, EC 1.2.7.-, 1.2.7.1
   CoA + Pyruvate + 2 Oxidizedferredoxin <-> CO2 + Acetyl-CoA + H+ + 2 Reducedferredoxin  (cytosol)
   Genes: gmo:NCTC11323_00410 or gmo:NCTC11323_00409

Genes: gmo:NCTC11323_01401, gmo:NCTC11323_01472, gmo:NCTC11323_00583, gmo:NCTC11323_01404, gmo:NCTC11323_01403, scou:SCORR_v1c07590, gmo:NCTC11323_01232, gmo:NCTC11323_01229, lli:uc509_1501, gmo:NCTC11323_00856, palb:EJC50_16190, bfm:BP422_16560, gmo:NCTC11323_00387, gmo:NCTC11323_01616, gmo:NCTC11323_01473, gmo:NCTC11323_00330, gmo:NCTC11323_00946, gmo:NCTC11323_00755, gmo:NCTC11323_00004, gmo:NCTC11323_00410, gmo:NCTC11323_00409, erd:G7062_03030, gmo:NCTC11323_01257, gmo:NCTC11323_01470, gmo:NCTC11323_01471, gmo:NCTC11323_01402, sale:EPH95_14870, gmo:NCTC11323_00562, gmo:NCTC11323_01617